One subsystem of modelPOA_new (euba/BacArena), a genome-scale metabolic model of Pseudomonas aeruginosa PAO1: 14 reactions and 26 genes.

1. L-Valine:2-oxoglutarate aminotransferase
   L-Valine + 2-Oxoglutarate <-> 3-Methyl-2-oxobutanoate + L-Glutamate
   Genes: ilvE

2. urea reversible transport via proton symport (2 H+)
   Urea[e] + 2 H+[e] <-> 2 H+ + Urea
   Genes: PA1497

3. 2,4-dienoyl-CoA reductase (C10)
   NADPH + H+ + trans,trans-2,3,4,5-tetradehydroacyl-CoA (C10) <-> NADP+ + Trans-2,3-didehydroacyl-CoA (C10)
   Genes: fadH2 or fadH1

4. 5,6-Dihydrouracil amidohydrolase
   H2O + 5,6-Dihydrouracil <-> H+ + 3-Ureidopropionate
   Genes: dht

5. (2S,3S)-3-Hydroxy-2-methylbutanoyl-CoA hydro-liase
   (2S,3S)-3-Hydroxy-2-methylbutanoyl-CoA <-> H2O + 2-Methylbut-2-enoyl-CoA
   Genes: faoA or liuC or PA0744 or PA1748 or PA1821

6. 2,4-dienoyl-CoA reductase (C8)
   H+ + NADPH + trans,trans-2,3,4,5-tetradehydroacyl-CoA (C8) <-> Trans-2,3-didehydroacyl-CoA (C8) + NADP+
   Genes: fadH2 or fadH1

7. 2-Oxogluterate dehydrogenase
   NAD+ + 2-Oxoglutarate + CoA -> Succinyl-CoA + CO2 + NADH
   Genes: sucA and lpd3 and sucB

8. 2-keto-4-methylthiobutyrate transamination
   L-Phenylalanine + 2-keto-4-methylthiobutyrate -> L-Methionine + 2-oxo-3-p-tolylpropanate
   Genes: PA3139

9. uricase
   Oxygen + Urate + 2 H2O -> Allantoin + CO2 + H2O2
   Genes: PA2366

10. myo-Inositol 1-phosphate phosphahydrolase
   H2O + 1L-myo-Inositol 1-phosphate -> myo-Inositol + Orthophosphate
   Genes: PA3818

11. 1-pyrroline dehydrogenase
   2 H2O + NAD+ + 1-pyrroline -> 4-Aminobutanoate + NADH + H+
   Genes: PA5312 or PA0219 or exaC or PA4022 or PA4073 or PA4189 or PA4899 or PA1027

12. MDRPD
   5-Methylthio-5-deoxy-D-ribulose 1-phosphate -> H2O + 2,3-diketo5-methylthio-1-phosphopentane
   Genes: PA1683

13. 2-keto-4-methylthiobutyrate transamination
   L-Tyrosine + 2-keto-4-methylthiobutyrate -> 3-(4-hydroxyphenyl)-2-oxopropanoate + L-Methionine
   Genes: PA3139

14. cis-1,2-Dihydroxycyclohexa-3,5-diene-1-carboxylate:NAD+oxidoreductase
   1,6-Dihydroxy-cis-2,4-cyclohexadiene-1-carboxylic acid + NAD+ -> Catechol + CO2 + NADH + H+
   Genes: xylL

Subsystem: Peptidoglycan biosynthesis